Selenoamino acid metabolism in Klebsiella oxytoca KCTC 1686
Subsystem of AGORA2 Klebsiella oxytoca KCTC 1686, a genome-scale metabolic model of Klebsiella oxytoca KCTC 1686, version 2.01. It holds 3 reactions and 3 genes.
Reactions are grouped by the subsystem they have in other AGORA2 strains.

- Water + Se-Adenosylselenohomocysteine => Adenosine + Selenohomocysteine in the cytoplasm. Se-Adenosylselenohomocysteine Hydrolase (EC 3.3.1.1), encoded by g.23273.CDS.2777.
- Selenohomocysteine + L-serine => Water + Selenocystathionine in the cytoplasm. Selanocystathionine Beta-Synthase (EC 4.2.1.22), encoded by g.23273.CDS.6.
- ATP + Water + Selenide => AMP + hydrogenphosphate + Selenophosphate in the cytoplasm. Selenophosphate Synthase (EC 2.7.9.3), encoded by g.23273.CDS.3137.